Lreu_ca_gp (Lactobacillus_reuteri_MM41A_GEM): Glycerolipid metabolism
Organism: Limosilactobacillus reuteri
4 reactions and 5 genes.
The model file names no subsystems; reactions are grouped by the subsystem or pathway that their identifiers have in BiGG, VMH, KEGG or MetaCyc, so a group may be only a fragment of its pathway.

1. Alcohol dehydrogenase  glycerol  NADP (ALCD19y), EC 1.1.1.72
   D-Glyceraldehyde + H+ + NADPH → Glycerol + NADP+  (cytosol)
   Genes: G_MBLCLPDI_01390

2. Glycerol dehydratase (GLYCDH), EC 4.2.1.30
   Glycerol → H2O + 3-Hydroxypropanal  (cytosol)
   Genes: G_MBLCLPDI_01903 or (G_MBLCLPDI_01901 and G_MBLCLPDI_01902 and G_MBLCLPDI_01903)

3. Dihydroxyacetone kinase (DHAK), EC 2.7.1.29
   ATP + Dihydroxyacetone → ADP + Dihydroxyacetone phosphate + H+  (cytosol)
   Genes: G_MBLCLPDI_00121

4. D-Glyceraldehyde dehydrogenase (GLYALDDr), EC 1.2.1.3
   D-Glyceraldehyde + H2O + NAD+ → (R)-Glycerate + 2 H+ + NADH  (cytosol)